A KEGG organism pathway
Organism: Francisella tularensis subsp. tularensis SCHU S4 NR-28534 (Prokaryotes > Bacteria > other Gammaproteobacteria > Francisella)
Derived from the reference map by orthology, which does not show that the pathway is active here.

## Reaction sequence 1 (genes listed for only part of it)
Step 1: GTP => Formamidopyrimidine nucleoside triphosphate. GTP + H2O <=> Formamidopyrimidine nucleoside triphosphate (R00428, EC 3.5.4.16). Catalysed by GTP cyclohydrolase IA: folE (RO31_1094).
Step 2: Formamidopyrimidine nucleoside triphosphate => 2,5-Diaminopyrimidine nucleoside triphosphate. Formamidopyrimidine nucleoside triphosphate + H2O <=> 2,5-Diaminopyrimidine nucleoside triphosphate + Formate (R05046, EC 3.5.4.16). Catalysed by GTP cyclohydrolase IA: folE.
Step 3: 2,5-Diaminopyrimidine nucleoside triphosphate <=> 2,5-Diamino-6-(5'-triphosphoryl-3',4'-trihydroxy-2'-oxopentyl)-amino-4-oxopyrimidine (R05048, EC 3.5.4.16). Catalysed by GTP cyclohydrolase IA: folE.
Step 4: 2,5-Diamino-6-(5'-triphosphoryl-3',4'-trihydroxy-2'-oxopentyl)-amino-4-oxopyrimidine => 7,8-Dihydroneopterin 3'-triphosphate. 7,8-Dihydroneopterin 3'-triphosphate + H2O <=> 2,5-Diamino-6-(5'-triphosphoryl-3',4'-trihydroxy-2'-oxopentyl)-amino-4-oxopyrimidine (R04639, EC 3.5.4.16). Catalysed by GTP cyclohydrolase IA: folE.
Step 5: 7,8-Dihydroneopterin 3'-triphosphate => Dihydroneopterin phosphate. Reaction R04638. No gene is listed for this step.
Step 6: Dihydroneopterin phosphate => 7,8-Dihydroneopterin. Reaction R04621. No gene is listed for this step.
Step 7: 7,8-Dihydroneopterin => 6-(Hydroxymethyl)-7,8-dihydropterin. 7,8-Dihydroneopterin <=> Glycolaldehyde + 6-(Hydroxymethyl)-7,8-dihydropterin (R03504, EC 4.1.2.25). Catalysed by 7,8-dihydroneopterin aldolase/epimerase/oxygenase: RO31_1083.
Step 8: 6-(Hydroxymethyl)-7,8-dihydropterin => 6-Hydroxymethyl-7,8-dihydropterin diphosphate. ATP + 6-(Hydroxymethyl)-7,8-dihydropterin <=> AMP + 6-Hydroxymethyl-7,8-dihydropterin diphosphate (R03503, EC 2.7.6.3). Catalysed by 2-amino-4-hydroxy-6-hydroxymethyldihydropteridine diphosphokinase / dihydropteroate synthase: folK (RO31_1082).
Step 9: From the product of step 7: 6-(Hydroxymethyl)-7,8-dihydropterin => Dihydropteroate. 6-(Hydroxymethyl)-7,8-dihydropterin + 4-Aminobenzoate <=> Dihydropteroate + H2O (R03066, EC 2.5.1.15). Catalysed by 2-amino-4-hydroxy-6-hydroxymethyldihydropteridine diphosphokinase / dihydropteroate synthase: folK.
Step 10: From the product of step 8: 6-Hydroxymethyl-7,8-dihydropterin diphosphate => Dihydropteroate. 6-Hydroxymethyl-7,8-dihydropterin diphosphate + 4-Aminobenzoate <=> Diphosphate + Dihydropteroate (R03067, EC 2.5.1.15). Catalysed by 2-amino-4-hydroxy-6-hydroxymethyldihydropteridine diphosphokinase / dihydropteroate synthase: folK.
Step 11: Dihydropteroate => Dihydrofolate. ATP + Dihydropteroate + L-Glutamate <=> ADP + Orthophosphate + Dihydrofolate (R02237, EC 6.3.2.12, 6.3.2.17). Catalysed by dihydrofolate synthase / folylpolyglutamate synthase: folC (RO31_0403).
Step 12: Dihydrofolate <=> Tetrahydrofolate. Tetrahydrofolate + NAD+ <=> Dihydrofolate + NADH + H+ (R00936, EC 1.5.1.3). Catalysed by dihydrofolate reductase: dfrA (RO31_0352). Alternatively: Tetrahydrofolate + NADP+ <=> Dihydrofolate + NADPH + H+ (R00939, EC 1.5.1.3). Catalysed by dihydrofolate reductase: dfrA.

## Further reactions
GTP => 2,5-Diamino-6-(5-phospho-D-ribosylamino)pyrimidin-4(3H)-one. GTP + 4 H2O <=> Formate + 2,5-Diamino-6-(5-phospho-D-ribosylamino)pyrimidin-4(3H)-one + 2 Orthophosphate (R00425, EC 3.5.4.25). Catalysed by 3,4-dihydroxy 2-butanone 4-phosphate synthase / GTP cyclohydrolase II: ribB (RO31_1972).
7,8-Dihydroneopterin => 7,8-Dihydroxanthopterin. 7,8-Dihydroneopterin + Oxygen <=> 7,8-Dihydroxanthopterin + Formate + Glycolaldehyde (R11037, EC 1.13.11.81). Catalysed by 7,8-dihydroneopterin aldolase/epimerase/oxygenase: RO31_1083.
7,8-Dihydroneopterin <=> 7,8-Dihydromonapterin (R11073, EC 5.1.99.8). Catalysed by 7,8-dihydroneopterin aldolase/epimerase/oxygenase: RO31_1083.
Dihydrofolate <=> Folate. Dihydrofolate + NAD+ <=> Folate + NADH + H+ (R02235, EC 1.5.1.3). Catalysed by dihydrofolate reductase: dfrA.
Folate => Tetrahydrofolate. Tetrahydrofolate + 2 NAD+ <=> Folate + 2 NADH + 2 H+ (R00937, EC 1.5.1.3). Catalysed by dihydrofolate reductase: dfrA.
Tetrahydrofolate <=> THF-L-glutamate. ATP + Tetrahydrofolate + L-Glutamate <=> ADP + Orthophosphate + THF-L-glutamate (R00942, EC 6.3.2.17). Catalysed by dihydrofolate synthase / folylpolyglutamate synthase: folC.
Folate => Tetrahydrofolate. Tetrahydrofolate + 2 NADP+ <=> Folate + 2 NADPH + 2 H+ (R00940, EC 1.5.1.3). Catalysed by dihydrofolate reductase: dfrA.
Dihydrofolate <=> Folate. Dihydrofolate + NADP+ <=> Folate + NADPH + H+ (R02236, EC 1.5.1.3). Catalysed by dihydrofolate reductase: dfrA.
7,8-Dihydrobiopterin => Tetrahydrobiopterin. Tetrahydrobiopterin + NADP+ <=> 7,8-Dihydrobiopterin + NADPH + H+ (R11765, EC 1.5.1.3). Catalysed by dihydrofolate reductase: dfrA.
Chorismate => 4-Amino-4-deoxychorismate. Chorismate + L-Glutamine <=> 4-Amino-4-deoxychorismate + L-Glutamate (R01716, EC 2.6.1.85). Catalysed by para-aminobenzoate synthetase / 4-amino-4-deoxychorismate lyase: pabB (RO31_1085).
4-Amino-4-deoxychorismate => 4-Aminobenzoate. 4-Amino-4-deoxychorismate <=> 4-Aminobenzoate + Pyruvate (R05553, EC 4.1.3.38). Catalysed by para-aminobenzoate synthetase / 4-amino-4-deoxychorismate lyase: pabB.
THF-polyglutamate <=> THF-polyglutamate. ATP + THF-polyglutamate(n) + L-Glutamate <=> ADP + Orthophosphate + THF-polyglutamate(n+1) (R04241, EC 6.3.2.17). Catalysed by dihydrofolate synthase / folylpolyglutamate synthase: folC.

## Compounds on the reference map, across all species
GTP; Tetrahydrofolate; 5-Phospho-alpha-D-ribose 1-diphosphate; 4-Hydroxybenzoate; Chorismate; Glycolaldehyde; Dihydrobiopterin; Tetrahydrobiopterin; Dihydrofolate; Folate; 4-Aminobenzoate; Sepiapterin; Dihydropteroate; 5,6,7,8-Tetrahydromethanopterin; 6-(Hydroxymethyl)-7,8-dihydropterin; 2,5-Diamino-6-(5-phospho-D-ribosylamino)pyrimidin-4(3H)-one; Pyrimidodiazepine; 7,8-Dihydrobiopterin; THF-polyglutamate; 6-Pyruvoyltetrahydropterin; 6-Lactoyl-5,6,7,8-tetrahydropterin; 6-Hydroxymethyl-7,8-dihydropterin diphosphate; 7,8-Dihydroneopterin; 7,8-Dihydroneopterin 3'-triphosphate; Formamidopyrimidine nucleoside triphosphate; 2,5-Diaminopyrimidine nucleoside triphosphate; Molybdopterin; Dihydroneopterin phosphate; Neopterin; 7,8-Dihydromethanopterin; 2,5-Diamino-6-(5'-triphosphoryl-3',4'-trihydroxy-2'-oxopentyl)-amino-4-oxopyrimidine; Biopterin; THF-L-glutamate; 4-Amino-4-deoxychorismate; 4a-Hydroxytetrahydrobiopterin; 7-Cyano-7-carbaguanine; 7-Aminomethyl-7-carbaguanine; Molybdoenzyme molybdenum cofactor; Precursor Z; Tetrahydrosarcinapterin; Adenylated molybdopterin; Guanylyl molybdenum cofactor; 6-Carboxy-5,6,7,8-tetrahydropterin; 7-Carboxy-7-carbaguanine; L-threo-Tetrahydrobiopterin; 4-(beta-D-Ribofuranosyl)aniline 5'-phosphate; N-[(7,8-Dihydropterin-6-yl)methyl]-4-(beta-D-ribofuranosyl)aniline 5'-phosphate; 7,8-Dihydroneopterin 2'-phosphate; 7,8-Dihydroneopterin 2',3'-cyclic phosphate; 5,6,7,8-Tetrahydromonapterin; 7,8-Dihydromonapterin; 7,8-Dihydroxanthopterin; 7,8-Dihydromonapterin 3'-triphosphate; 4-(beta-D-Ribofuranosyl)phenol 5'-phosphate; (8S)-3',8-Cyclo-7,8-dihydroguanosine 5'-triphosphate; Cytidylyl molybdenum cofactor; Thio-molybdenum cofactor; 6-(1'-Hydroxy-2'-oxopropyl)-tetrahydropterin

Name of this pathway: Folate biosynthesis - Francisella tularensis subsp. tularensis SCHU S4 NR-28534
KEGG pathway ftq00790
Class: Metabolism > Metabolism of cofactors and vitamins

## Related pathways
Purine metabolism; Benzoate degradation; Phenylalanine, tyrosine and tryptophan biosynthesis; One carbon pool by folate; Methane metabolism
